halo_metacycmodel_60 (Halo-GEM): Reactions with no subsystem (part 1 of 2)
Organism: an organism that the file does not name
474 reactions and 620 genes.

- L-iditol + NAD+ ⇌ keto-L-sorbose + NADH + H+ in the system. L-iditol dehydrogenase;L-iditol 2-dehydrogenase (EC 1.1.1.14), encoded by g3531.
- 1-stearoyl-sn-glycerol 3-phosphate + Palmitoyl-ACP → Acyl carrier protein + 1-stearoyl-2-palmitoyl-sn-glycerol 3-phosphate in the system. 1-acylglycerol-3-phosphate O-palmitoyltransferase (EC 2.3.1.51), encoded by g2076 or g2395.
- 2-ACYL-GPE + Acyl-[acyl-carrier protein] ⇌ Acyl carrier protein + L-1-PHOSPHATIDYL-ETHANOLAMINE in the system. 2-acylglycerophosphoethanolamine acyltransferase (EC 2.3.1.40), encoded by g2791.
- Acyl carrier protein + ATP + octanoate → AMP + Octanoyl-ACP + diphosphate in the system. acyl-ACP synthetase (EC 6.2.1.47), encoded by g2791.
- A(H2) + Heptadecanoyl-ACPs + malonyl-CoA + H+ ⇌ Acyl carrier protein + an oxidized electron carrier + 2 CO2 + CoA + 1-octadecene in the system. heptadecanoyl-[acp] elongase/decarboxylase, encoded by g3138. PMID 21531827.
- Acyl carrier protein + ATP + CPD66-39 → AMP + diphosphate + Saturated-Fatty-Acyl-ACPs in the system. acyl-ACP synthetase, encoded by g2791.
- an oxidized electron carrier + Aldoses + H2O → Aldonic-Acids + A(H2) + H+ in the system. aldose sugar dehydrogenase, encoded by g0957.
- 2-methylthio-N-dimethylallyladenosine37 in tRNA + A(H2) + 2 S-Adenosyl-L-methionine + S-sulfanyl-[sulfur acceptor] → S-adenosyl-L-homocysteine + an oxidized electron carrier + 5'-deoxyadenosine + 2-methylsulfanyl-N6-dimethylallyladenosine37 in tRNA + L-methionine + 2 H+ + Unsulfurated-Sulfur-Acceptors in the system. isopentenyl-adenosine tRNA methylthiolase (EC 2.8.4.3), encoded by g3151.
- an oxidized electron carrier + (R)-2-hydroxyglutarate → 2-oxoglutarate + A(H2) in the system. D-2-hydroxyglutarate dehydrogenase (EC 1.1.99.39), encoded by g2637 or g2638.
- 2-oxoglutarate + oxygen + L-proline → trans-4-hydroxy-L-proline + CO2 + succinate in the system. L-proline trans-4-hydroxylase (EC 1.14.11.57), encoded by g1253.
- hydrogen sulfide + O-succinyl-L-homoserine ⇌ L-homocysteine + H+ + succinate in the system. O-succinyl-L-homoserine sulfhydrylase (EC 2.5.1.48), encoded by g3643.
- (S)-citramalate + succinyl-CoA ⇌ (3S)-citramalyl-CoA + succinate in the system. succinatemdashcitramalate CoA-transferase (EC 2.8.3.22), encoded by g1376.
- 2-oxoglutarate + 50S-Ribosomal-subunit-protein-L16-Arg + oxygen → (3R)-3-hydroxy-L-arginine residue + CO2 + succinate in the system. protein-arginine oxygenase (EC 1.14.11.47), encoded by g3074.
- (S)-2-hydroxyglutarate + NAD+ ⇌ 2-oxoglutarate + NADH + H+ in the system. 2-oxoglutarate reductase ((S)-2-hydroxyglutarate-forming) (EC 1.1.1.399), encoded by g1732.
- A(H2) + selenate → an oxidized electron carrier + selenite + H2O in the system. selenate reductase (EC 1.97.1.9), encoded by g1419.
- A(H2) + hydrogen peroxide → an oxidized electron carrier + 2 H2O in the system. hydroperoxidase;catalase-peroxidase (EC 1.11.1.21), encoded by g1535.
- A(H2) + L-selenocysteine → an oxidized electron carrier + L-alanine + 2 H+ + selenide in the system. selenocysteine lyase (EC 4.4.1.16), encoded by g3319.
- C15812 + Unsulfurated-Sulfur-Acceptors ⇌ -Cys- + S-sulfanyl-[sulfur acceptor] in the system. S-sulfanyl-[cysteine desulfurase]:[acceptor protein cysteine] sulfurtransferase;[cysteine desulfurase]-S-sulfanylcysteine:[acceptor protein]-cysteine sulfurtransferase, encoded by g2613. PMID 12714048.
- L-cysteine + Unsulfurated-Sulfur-Acceptors → L-alanine + S-sulfanyl-[sulfur acceptor] in the system. cysteine desulfurtrase;cysteine desulfurase;L-cysteine desulfurase (EC 2.8.1.7), encoded by g2613 or g3319.
- glycerol + L-1-PHOSPHATIDYL-ETHANOLAMINE → ethanolamine + L-1-PHOSPHATIDYL-GLYCEROL in the system. phosphatidylglycerol synthase, encoded by g1131 or g3904.
- ATP + L-1-PHOSPHATIDYL-GLYCEROL → ADP + 1-(3-sn-phosphatidyl)-sn-glycerol 3-phosphate + H+ in the system. lipid kinase, encoded by g0421.
- L-1-PHOSPHATIDYL-GLYCEROL + MDO-D-Glucoses ⇌ CPD-16400 + 1,2-Diacyl-sn-glycerol + H+ in the system. phosphoglycerol transferase (EC 2.7.8.20), encoded by g1937.
- L-1-PHOSPHATIDYL-ETHANOLAMINE + H2O → 2-ACYL-GPE + Fatty-Acids + H+ in the system. phospholipase A1 (EC 3.1.1.32), encoded by g3182.
- 2-ACYL-GPE + H2O → Carboxylates + sn-glycero-3-phosphoethanolamine + H+ in the system. 2-acyl-lysophospholipase;2-acyl lysophospholipase, encoded by g3182.
- L-1-PHOSPHATIDYL-ETHANOLAMINE + H2O → 2-LYSOPHOSPHATIDYLETHANOLAMINES + Fatty-Acids + H+ in the system. phospholipase A2 (EC 3.1.1.4), encoded by g3182.
- 2-LYSOPHOSPHATIDYLETHANOLAMINES + H2O → Carboxylates + sn-glycero-3-phosphoethanolamine + H+ in the system. 1-acyl-lysophospholipase;1-acyl lysophospholipase (EC 3.1.1.5), encoded by g3182.
- Diacylglycerol-Prolipoproteins + L-1-PHOSPHATIDYL-ETHANOLAMINE → 2-ACYL-GPE + H+ + N-acyl-(S-1,2-diacyl-sn-glyceryl)-L-cysteine residue in the system. apolipoprotein N-acyltransferase (EC 2.3.1.269), encoded by g3147.
- Nucleoside-3-5-bisphosphate + H2O → Nucleoside-Monophosphates + phosphate in the system. 3',5'-nucleoside bisphosphate phosphatase (EC 3.1.3.97), encoded by g2723.
- ATP + isopentenol → ADP + dimethylallyl phosphate + H+ in the system. isopentenol kinase, encoded by g2153.
- dimethylallyl phosphate + FMNH2 → prenylated FMNH2 + phosphate in the system. flavin prenyltransferase;FMN prenyltransferase (EC 2.5.1.129), encoded by g3552.
- L-homoserine ⇌ D-homoserine in the system. homoserine racemase, encoded by g2976.
- glyoxal + H2O → glycolate + H+ in the system. glyoxalase III, encoded by g1200.
- ETR-Quinones + glycolate → ETR-Quinols + glyoxylate in the system. glycolate dehydrogenase (EC 1.1.99.14), encoded by g1103 or g1104 or g1105.
- ETR-Quinols + (2S)-2-amino-4-[(R)-methylsulfinyl]butanoic acid residue → ETR-Quinones + Protein-L-methionine + H2O in the system. periplasmic protein-L-methionine-(R)-S-oxide reductase, encoded by g2775 or g2776.
- choline + ETR-Quinones → betaine aldehyde + ETR-Quinols in the system. choline dehydrogenase (EC 1.1.99.1), encoded by g0164. PMID 3512525.
- ETR-Quinols + (2S)-2-amino-4-[(S)-methylsulfinyl]butanoic acid residue → ETR-Quinones + Protein-L-methionine + H2O in the system. periplasmic protein-L-methionine-(S)-S-oxide reductase, encoded by g2775 or g2776.
- (S)-2-hydroxybutanoate + ETR-Quinones → 2-oxobutanoate + ETR-Quinols in the system. (S)-2-hydroxybutanoate dehydrogenase, encoded by g2000 or g3828.
- D-Amino-Acids + ETR-Quinones + H2O → 2-Oxo-carboxylates + ammonium + ETR-Quinols in the system. D-amino acid dehydrogenase;D-amino-acid:quinone oxidoreductase (deaminating) (EC 1.4.5.1), encoded by g1490.
- betaine aldehyde hydrate + ETR-Quinones → glycine betaine + ETR-Quinols + H+ in the system. betaine aldehyde dehydrogenase, encoded by g0164.
- ETR-Quinones + NADH-P-OR-NOP + H+ → ETR-Quinols + NAD(P)+ in the system. quinone oxidoreductase;quinone reductase;NAD(P)H:quinone oxidoreductase;NAD(P)H dehydrogenase (quinone) (EC 1.6.5.2), encoded by g0732.
- D-Glucose + NAD(P)+ ⇌ D-glucono-1,5-lactone + NADH-P-OR-NOP + H+ in the system. glucose dehydrogenase;glucose 1-dehydrogenase (EC 1.1.1.47), encoded by g3428.
- Dihydropteridine + NADH-P-OR-NOP + H+ → Tetrahydropteridine + NAD(P)+ in the system. Dihydropteridine reductase;dihydropteridine reductase (EC 1.5.1.34), encoded by g0151.
- UDP-N-acetyl-alpha-D-galactosamine + 2 NAD(P)+ + H2O → UDP-N-acetyl-alpha-D-galactosaminouronate + 2 NADH-P-OR-NOP + 3 H+ in the system. UDP-N-acetylgalactosamine 6-dehydrogenase, encoded by g0567. PMID 10931835.
- 3,4-dehydrothiomorpholine-3-carboxylate + NADH-P-OR-NOP + 2 H+ → NAD(P)+ + thiomorpholine-3-carboxylate in the system. ketimine reductase (EC 1.5.1.25), encoded by g2628.
- NADH-P-OR-NOP + 2 nitric oxide + 2 oxygen → NAD(P)+ + 2 nitrate + H+ in the system. nitric oxide dioxygenase (EC 1.14.12.17), encoded by g0151.
- Ox-Thioredoxin + Protein-L-methionine + H2O ⇌ (2S)-2-amino-4-[(R)-methylsulfinyl]butanoic acid residue + Red-Thioredoxin in the system. protein-methionine-S-oxide reductase (EC 1.8.4.12), encoded by g0617 or g3104.
- (2S)-2-amino-4-[(S)-methylsulfinyl]butanoic acid residue + Red-Thioredoxin → Ox-Thioredoxin + Protein-L-methionine + H2O in the system. protein-methionine-S-oxide reductase (EC 1.8.4.11), encoded by g0886 or g3879.
- Alkyl-Hydro-Peroxides + Red-Thioredoxin → Alcohols + Ox-Thioredoxin + H2O in the system. peroxiredoxin;lipid hydroperoxide peroxidase;thiol peroxidase (EC 1.11.1.15), encoded by g1168 or g2872 or g2989. PMID 12033427.
- L-methionine-(S)-S-oxide + Red-Thioredoxin → L-methionine + Ox-Thioredoxin + H2O in the system. methionine-S-sulfoxide reductase;methionine sulfoxide reductase (EC 1.8.4.13), encoded by g0886 or g3879.
- L-methionine-(R)-S-oxide + Red-Thioredoxin → L-methionine + Ox-Thioredoxin + H2O in the system. methionine sulfoxide reductase;methionine-(R)-sulfoxide reductase (EC 1.8.4.14), encoded by g0617 or g3104 or g3662.
- glyoxylate + NADPH + H+ → glycolate + NADP+ in the system. glyoxylate reductase;glyoxylate reductase (NADP+) (EC 1.1.1.79), encoded by g1049 or g3620.
- (4S)-4-hydroxy-2-oxoglutarate ⇌ glyoxylate + pyruvate in the system. 2-keto-4-hydroxyglutarate aldolase (EC 4.1.3.42), encoded by g3429. PMID 4560498, 1339418.
- D-alanine + pyridoxal 5'-phosphate ⇌ pyridoxamine 5'-phosphate + pyruvate in the system. D-alanine transaminase, encoded by g0652 or g2359.
- 5-oxyacetylU34-tRNA + S-Adenosyl-L-methionine → 5-methoxycarbonylmethoxyU34-tRNA + S-adenosyl-L-homocysteine in the system. tRNA cmo5U34 methyltransferase, encoded by g0479.
- 5-methoxycarbonylmethoxyU34-tRNA + S-Adenosyl-L-methionine → S-adenosyl-L-homocysteine + H+ + a 5-(methoxycarbonylmethoxy)-2'-O-methyluridine34 in tRNA in the system. tRNA (5-methoxycarbonylmethoxyuridine)-ribose methyltransferase, encoded by g1873.
- acetyl-CoA + spermidine → CoA + N8-acetylspermidine + H+ in the system. spermidine N8-acetyltransferase (EC 2.3.1.57), encoded by g2821. PMID 8077207.
- NADH + H+ + D-ribulose 5-phosphate → 1-deoxy-D-xylulose 5-phosphate + NAD+ + H2O in the system. D-ribulose 5-phosphate 1-dehydrogenase, encoded by g2328. PMID 25326299.
- GDP + H2O → GMP + H+ + phosphate in the system. nucleoside di- and triphosphate hydrolase;GDP phosphatase (EC 3.6.1.42), encoded by g3078.
- isobutanal + NADPH + H+ → isobutanol + NADP+ in the system. isobutyraldehyde reductase, encoded by g0803.
- ATP + N6-L-threonylcarbamoyladenine37-tRNAs → ADP + Cyclic-N6-threonylcarbamoyl-A37-tRNAs + H+ + phosphate in the system. tRNA threonylcarbamoyladenosine dehydratase, encoded by g2547.
- N6-L-threonylcarbamoyladenine37-tRNAs + S-Adenosyl-L-methionine → S-adenosyl-L-homocysteine + N6-met-threonylcarbamoyl-A37-tRNAs + H+ in the system. tRNA m6t6A37 methyltransferase, encoded by g1147.
- phenylacetyl-CoA + H2O → CoA + phenylacetate + H+ in the system. phenylacetyl-CoA thioesterase, encoded by g1631.
- 1-chloro-2,4-dinitrobenzene + glutathione → chloride + H+ + 2,4-dinitrophenyl-S-glutathione in the system. glutathione transferase;1-chloro-2,4-dinitrobenzene glutathione S-transferase (EC 2.5.1.18), encoded by g0371 or g0841 or g1738 or g2251.
- m7GTP + H2O → N7-methylguanosine 5'-phosphate + diphosphate + H+ in the system. m7GTP pyrophosphatase, encoded by g0326.
- 6-(glutathion-S-yl)-2-methylhydroquinone + glutathione → toluquinol + glutathione disulfide in the system. S-glutathionyl-hydroquinone reductase (EC 1.8.5.7), encoded by g2866.
- 3-methylcrotonoyl-CoA-carboxylase-lysine + NADPH + oxygen + H+ → EF-P-lysyl-hydroxylysine + NADP+ + H2O in the system. EF-P-Lys34 hydroxylase, encoded by g3292.
- 16S -rRNA adenine + S-Adenosyl-L-methionine → 23S-rRNA-N6-m-adenine1618 + S-adenosyl-L-homocysteine + H+ in the system. 23S rRNA m6A2030 methyltransferase (EC 2.1.1.266), encoded by g1921 or g1922.
- 2-hydroxy-dATP + H2O → 2-hydroxy-dAMP + diphosphate + H+ in the system. oxidized nucleoside triphosphate pyrophosphohydrolase;2-hydroxy-dATP diphosphatase (EC 3.6.1.56), encoded by g0344. PMID 11756418, 11139615.
- 23S-rRNA-guanine-2069 + S-Adenosyl-L-methionine → 23S-rRNA-N7-methylguanine-2069 + S-adenosyl-L-homocysteine in the system. 23S rRNA m7G2069 methyltransferase (EC 2.1.1.264), encoded by g3095 or g3096.
- glycerol 2-phosphate + H2O → glycerol + phosphate in the system. glycerol-2-phosphate phosphatase;glycerol-2-phosphatase (EC 3.1.3.19), encoded by g2617 or g2814.
- 16S-rRNA-guanine1516 + S-Adenosyl-L-methionine → 16S-rRNA-N2methylguanine1516 + S-adenosyl-L-homocysteine + H+ in the system. 16S rRNA m2G1516 methyltransferase (EC 2.1.1.242), encoded by g1132.
- ADP + (S)-NADHX → AMP + NADH + H+ + phosphate in the system. (S)-NADHX dehydratase (EC 4.2.1.136), encoded by g0435. PMID 21994945.
- ATP + L-glutamate + a [protein] C-terminal L-glutamate → ADP + CPD0-2471 + H+ + phosphate in the system. ribosomal protein S6 modification, encoded by g3323.
- NADH + H+ + 2 Quinones → NAD+ + 2 Semiquinones in the system. FMN dependent NADH:quinone reductase,, encoded by g0727.
- 4-hydroxy-L-threonine ⇌ glycine + glycolaldehyde in the system. 4-hydroxy-L-threonine aldolase, encoded by g2818.
- 3-phosphooxypyruvate + H2O → hydroxypyruvate + phosphate in the system. 3-phosphohydroxypyruvate phosphatase, encoded by g2995.
- hydroxypyruvate ⇌ tartronate semialdehyde in the system. hydroxypyruvate isomerase (EC 5.3.1.22), encoded by g3356.
- NADPH + hydroxypyruvate + H+ → (R)-glycerate + NADP+ in the system. hydroxypyruvate reductase, encoded by g1049 or g3620.
- 2-O-(alpha-D-glucopyranosyl)-D-glycerate + phosphate ⇌ alpha-D-glucopyranose 1-phosphate + (R)-glycerate in the system. glucosylglycerate phosphorylase (EC 2.4.1.352), encoded by g0635.
- bromoacetate + glutathione → bromide + S-(acet-2-yl)-glutathione + H+ in the system. bromoacetate dehalogenase, encoded by g0242.
- ITP + H2O → IMP + diphosphate + H+ in the system. inosine triphosphate pyrophosphatase (EC 3.6.1.66, 3.6.1.9), encoded by g1918.
- IMP + H2O → ribose-5-phosphate + hypoxanthine in the system. inosinate nucleosidase (EC 3.2.2.12), encoded by g3935.
- 2-hydroxyethyldisulfide + 2 glutathione → 2 2-mercaptoethanol + glutathione disulfide in the system. 2-hydroxyethyldisulfide reductase, encoded by g1100 or g2975.
- 2-3-4-Saturated-L-Phosphatidates + CTP + H+ → CDP-1,2-diglyceride + diphosphate in the system. CTP:2,3,4-saturated L-phosphatidate cytidylyltransferase (EC 2.7.7.41), encoded by g2464.
- GTP + H2O → GDP + H+ + phosphate in the system. GTPase;GTP triphosphatase;GTP phosphatase;GTP phosphohydrolase;GTPase, ribosome-stimulated (EC 3.6.5.1, 3.6.5.2, 3.6.5.3, 3.6.5.4, 3.6.5.5, 3.6.5.6, 3.6.1.15), encoded by g0279 or g0282 or g0429 or g0438 or g1028 or g1430 or g2101 or g2116 or g2117 or g2293 or g2552 or g2603 or g3458 or g3912.
- CPD0-1192 + H2O → acetate + partially deacetylated poly-beta-1,6-N-acetyl-D-glucosamine in the system. poly-beta-1,6-N-acetyl-D-glucosamine N-deacetylase, encoded by g3866.
- methyl red + 2 NADH + 2 H+ → anthranilate + N,N-dimethyl-1,4-phenylenediamine + 2 NAD+ in the system. FMN dependent NADH-azoreductase (EC 1.7.1.17), encoded by g0727.
- (S)-2-hydroxyglutarate + oxygen → 2-oxoglutarate + hydrogen peroxide in the system. L-2-hydroxyglutarate oxidase, encoded by g0224.
- 2 GTP → cyclic di-3',5'-guanylate + 2 diphosphate in the system. diguanylate cyclase (EC 2.7.7.65), encoded by g0191 or g0510 or g0526 or g0743 or g0837 or g0922 or g0931 or g1397 or g1412 or g1526 or g1597 or g1708 or g2064 or g2808 or g3539 or g3650.
- cyclic di-3',5'-guanylate + H2O → 5'-phosphoguanylyl(3'rarr5')guanosine + H+ in the system. c-di-GMP phosphodiesterase;cyclic di-GMP phosphodiesterase (EC 3.1.4.52), encoded by g0048 or g0188 or g0658 or g0798 or g0902 or g0927 or g1008 or g1431 or g1525 or g1580 or g1581 or g1586 or g1595 or g1598 or g1810 or g2079 or g2240 or g2252 or g2669.
- ALLO-THR → acetaldehyde + glycine in the system. allothreonine acetaldehyde-lyase (glycine-forming), encoded by g0652 or g2359.
- ADP + ATP + H+ → bis(5'-adenosyl) triphosphate + diphosphate in the system. Ap3A synthetase, encoded by g2419.
- 2 ATP + H+ → bis(5'-adenosyl) tetraphosphate + diphosphate in the system. Ap4A synthetase, encoded by g2419.
- bis(5'-adenosyl) tetraphosphate + H2O → 2 ADP + 2 H+ in the system. diadenosine tetraphosphatase (EC 3.6.1.41), encoded by g0984.
- General-Protein-Substrates + H2O → 2 H+ + 2 C-terminal proteinogenic amino-acid residue in the system. alanyl aminopeptidase, encoded by g0422.
- L-lysine ⇌ (R)-beta-lysine in the system. lysine 2,3-aminomutase, encoded by g0443.
- ATP + (R)-beta-lysine + 3-methylcrotonoyl-CoA-carboxylase-lysine → AMP + EF-P-lysyl-lysine + diphosphate + H+ in the system. EF-P-lysine lysyltransferase, encoded by g0441.
- Peptidoglycan-dimer → GlcNAc-1-6-anhydro-MurNAc-pentapeptide + NAcMur-Peptide-NAcGlc-Undecaprenols in the system. murein hydrolase, encoded by g0417 or g0691 or g1180 or g3563 or g3773.
- DNA-3-methyladenines + H2O → 3-methyladenine + DNA with removed adenine mismatch leaving an AP site in the system. 3 methyl-adenine DNA glycosylase (EC 3.2.2.20), encoded by g1447.
- FMN + H2O → phosphate + riboflavin in the system. FMN phosphatase (EC 3.1.3.102), encoded by g1803.
- beta-D-fructofuranose 1-phosphate + H2O → beta-D-fructofuranose + phosphate in the system. fructose-1-phosphatase, encoded by g3390.
- D-gluconate 6-phosphate + H2O → D-gluconate + phosphate in the system. 6-phosphogluconate phosphatase;gluconate 6-phosphate phosphatase;6-phospho D-gluconate phosphatase, encoded by g1974 or g3003.
- dTTP + H2O → diphosphate + H+ + dTMP in the system. dTTP pyrophosphatase;dTTP pyrophosphohydrolase (EC 3.6.1.9), encoded by g0406.
- N-ethylmaleimide + NADPH + H+ → N-ethylsuccinimide + NADP+ in the system. N-ethylmaleimide reductase, encoded by g1475.
- 3,4-dihydroxyphenylacetyl-CoA + H2O → CoA + 3,4-dihydroxyphenylacetate + H+ in the system. hydroxyphenylacetyl-CoA thioesterase, encoded by g1631.
- ADP-L-glycero-beta-D-manno-heptose + alpha-Kdo-(2->4)-alpha-Kdo-(2->6)-lipid IVA → ADP + heptosyl-Kdo2-lipid IVA + H+ in the system. ADP-heptose:Kdo2-lipid IVA-heptosyltransferase, encoded by g1944.
- cyclic-AMP + H2O → AMP + H+ in the system. cAMP phosphodiesterase (EC 3.1.4.53), encoded by g0470.
- NADH + H2O → AMP + reduced beta-nicotinamide D-ribonucleotide + 2 H+ in the system. NADH pyrophosphatase (EC 3.6.1.22), encoded by g3778.
- GMP-N-epsilon-(N-alpha-acetyl lysine methyl ester) 5'-phosphoramidate + H2O → N-alpha-acetyl lysine methyl ester + GMP in the system. purine nucleoside phosphoramidase, encoded by g0684.
- -Gln- + S-Adenosyl-L-methionine → S-adenosyl-L-homocysteine + H+ + N(5)-methyl-L-glutamine residue in the system. protein-(glutamine-N5) methyltransferase (EC 2.1.1.297), encoded by g3165.
- 4-amino-2-methyl-5-(diphosphooxymethyl)pyrimidine + H2O → 4-amino-2-methyl-5-(phosphooxymethyl)pyrimidine + H+ + phosphate in the system. HMP-PP hydrolase, encoded by g3078.
- thiamine diphosphate + H2O ⇌ H+ + phosphate + thiamine phosphate in the system. thiamin pyrophosphate hydrolase;thiamine diphosphate phosphatase, encoded by g3078.
- CPD0-1181 + H2O → CPD0-1182 + CPD0-1183 in the system. peptidoglycan DD-endopeptidase MepM;murein DD-endopeptidase;peptidoglycan DD-endopeptidase MepH;meso-diaminopimelic acid-D-alanyl endopeptidase, encoded by g1218 or g2246 or g2864 or g3061.
- CPD0-1182 + CPD0-1183 → CPD0-1185 + D-alanine + H+ in the system. L,D-transpeptidase, encoded by g2863.
- D-alanine + oxygen + H2O → ammonium + hydrogen peroxide + pyruvate in the system. D-alanine oxidase (EC 1.4.3.19), encoded by g1293. PMID 11744710, 9827558.
- N-acetyl-muramoyl-(L-alanyl-gamma-D-glutamyl-L-lysyl-D-alanyl-D-alanine) + H2O ⇌ N-acetyl-muramoyl-(L-alanyl-gamma-D-glutamyl-L-lysyl-D-alanine) + D-alanine in the system. D-alanyl-D-alanine carboxypeptidase (EC 3.4.16.4), encoded by g3565.
- L-alanyl-gamma-D-glutamyl-L-lysyl-D-alanyl-D-alanine + H2O ⇌ L-alanyl-gamma-D-glutamyl-L-lysyl-D-alanine + D-alanine in the system. D-alanyl-D-alanine carboxypeptidase (EC 3.4.16.4), encoded by g2146.
- Nalpha,Nepsilon-diacetyl-lysyl-D-alanyl-D-alanine + H2O ⇌ Nalpha,Nepsilon-diacetyl-lysyl-D-alanine + D-alanine + H+ in the system. D-alanyl-D-alanine carboxypeptidase (EC 3.4.16.4), encoded by g2146 or g3565.
- CPD-12991 + H2O → Amino-Acids-20 + L-aspartate in the system. isoaspartyl dipeptidase;isoaspartyl dipeptide hydrolase (EC 3.4.19.5), encoded by g0741. PMID 7876157, 4880759.
- fumarate + L-aspartate → 2-iminosuccinate + H+ + succinate in the system. L-aspartate oxidase, encoded by g3240.
- General-Protein-Substrates + H2O → 2 H+ + 2 C-terminal proteinogenic amino-acid residue in the system. serine endoprotease, encoded by g0283 or g0380.
- 3-sulfino-L-alanine + H2O → L-alanine + H+ + sulfite in the system. cysteine sulfinate desulfinase, encoded by g3319.
- 2'-deoxyuridine in DNA + H2O → DNA with removed adenine mismatch leaving an AP site + uracil in the system. uracil-DNA glycosylase (EC 3.2.2.27), encoded by g3670.
- selenophosphate + a 5-[(methylamino)methyl]-2-thiouridine34 in tRNA → thiophosphate + Mnm5Se2U-containing-tRNAs in the system. tRNA 2-selenouridine synthase, encoded by g1273.
- ATP + H2O → ADP + H+ + phosphate in the system. glutathione exporter, encoded by g3708 or g3709.
- H2O + XTP → diphosphate + H+ + XMP in the system. xanthosine triphosphate pyrophosphatase (EC 3.6.1.66), encoded by g1918.
- ammonium + ATP + XMP → AMP + GMP + diphosphate + 2 H+ in the system. xanthosine-5'-phosphate:ammonia ligase (AMP-forming), encoded by g2742.
- dITP + H2O → dIMP + diphosphate + H+ in the system. deoxyinosine triphosphate pyrophosphatase (EC 3.6.1.66), encoded by g1918.
- 4 Fe2+ + oxygen + 4 H+ → 4 Fe3+ + 2 H2O in the system. ferroxidase (EC 1.16.3.1), encoded by g2537.
- ADP-D-ribose + H2O → AMP + ribose-5-phosphate + 2 H+ in the system. ADP-ribose pyrophosphatase;ADP-ribose pyrophosphohydrolase;ADP-sugar pyrophosphatase (EC 3.6.1.53, 3.6.1.13), encoded by g0472.
- -Gln- + S-Adenosyl-L-methionine → S-adenosyl-L-homocysteine + H+ + N(5)-methyl-L-glutamine residue in the system. protein-glutamine N-methyltransferase (EC 2.1.1.298), encoded by g3141.
- 7-isopropyl-4-methyloxepan-2-ones + H2O → 6-Hydroxy-37-dimethyloctanoate + H+ in the system. 7-isopropyl-4-methyloxepan-2-one hydrolase (EC 3.1.1.83), encoded by g0487.
- NADPH + H+ + trans-Delta2, cis-Delta4-decadienoyl-CoA → NADP+ + (2E)-dec-2-enoyl-CoA in the system. 2,4-dienoyl-CoA reductase (EC 1.3.1.34), encoded by g0723.
- DNA-deoxycytidine-thymidine-dimer + hn → Cytidine-In-Single-Stranded-DNAs + DNA-thymidines in the system. deoxyribodipyrimidine photolyase (EC 4.1.99.3), encoded by g2086.
- D-tartrate ⇌ oxaloacetate + H2O in the system. D-tartrate dehydratase (EC 4.2.1.81), encoded by g3905.
- FAD + -Thr- → AMP + Protein-flavinated-threonines in the system. flavin transferase (EC 2.7.1.180), encoded by g1882. PMID 23558683.
- glucosyl-(heptosyl)3-Kdo2-lipid A-phosphate + UDP-alpha-D-glucuronate → glucosyl-(heptosyl)3-glucosyluronate-Kdo2-lipid A-phosphate + H+ + UDP in the system. UDP-glucuronate:LPS(HepIII) glycosyltransferase (EC 2.4.1.17), encoded by g0545.
- scyllo-inositol + NADP+ ⇌ scyllo-inosose + NADPH + H+ in the system. scyllo-inositol dehydrogenase (NADP+) (EC 1.1.1.371), encoded by g0623. PMID 20133360.
- 5-methylcytosine + H+ + H2O → ammonium + thymine in the system. 5-methylcytosine deaminase (EC 3.5.4.1), encoded by g1441.
- dGMP + H2O → 2'-deoxyguanosine + phosphate in the system. dGMP 5'-phosphate phosphohydrolase;dGMP phosphatase (EC 3.1.3.89), encoded by g1000. PMID 15489502.
- 5-fluorocytosine + H+ + H2O → ammonium + 5-fluorouracil in the system. 5-fluorocytosine deaminase (EC 3.5.4.1), encoded by g1441.
- →. ammonium transporter, encoded by g1763.
- adenosine 3'-monophosphate + H2O → adenosine + phosphate in the system. adenosine 3' nucleotidase;adenosine 3'-phosphate phosphohydrolase;3'AMP phosphatase (EC 3.1.3.6), encoded by g1000. PMID 15489502.
- Carboxylic-esters + H2O → Alcohols + Carboxylates + H+ in the system. carboxylesterase;carboxylic ester hydrolase (EC 3.1.1.1), encoded by g2565.
- cytidine-3'-monophosphate + H2O → cytidine + phosphate in the system. cytidine 3' nucleotidase;3'CMP phosphatase;cytidine 3'-phosphate phosphohydrolase (EC 3.1.3.6), encoded by g1000. PMID 15489502.
- carbonic acid ⇌ CO2 + H2O in the system. carbonic anhydrase (EC 4.2.1.1), encoded by g3877.
- AMP + GTP → ADP + GDP in the system. AMP kinase (GTP) (EC 2.7.4.4), encoded by g1134. PMID 8650159.
- 2 ATP + 2 cob(II)inamide + Reduced-Flavoproteins → 2 adenosylcobinamide + Oxidized-Flavoproteins + 2 triphosphate + 2 H+ in the system. cobinamide adenosyltransferase (EC 2.5.1.17), encoded by g0424 or g3456.
- adenosylcobinamide + GTP → adenosyl-cobinamide phosphate + GDP + H+ in the system. GTP:adenosylcobinamide phosphotransferase (EC 2.7.1.156), encoded by g3439.
- adenosylcobinamide + NTP → adenosyl-cobinamide phosphate + H+ + NDP in the system. purine triphosphate:adenosylcobinamide phosphotransferase;adenosylcobinamide kinase (EC 2.7.1.156), encoded by g3439.
- triphosphate + H2O → diphosphate + phosphate in the system. inorganic triphosphatase;triphosphate phosphatase (EC 3.6.1.25), encoded by g0076 or g2727.
- Beta-Lactams + H2O → CPD-8550 + H+ in the system. carbapenemase;beta-lactamase;PSE-4 beta-lactamase;penicillinase (EC 3.5.2.6), encoded by g2146 or g3618.
- 13(S)-HPOTE + NADPH + H+ → 13(S)-HOT + NADP+ + H2O in the system. hydroperoxylinolenate reductase, encoded by g0857. PMID 11418106.
- ATP + H2O → ADP + H+ + phosphate in the system. ATPase;ATP phosphatase;ATP triphosphatase (EC 3.6.1.15, 3.6.1.3), encoded by g2232 or g3155.
- ATP + H2O → AMP + diphosphate + H+ in the system. ATP pyrophosphatase (EC 3.6.1.8), encoded by g1056.
- 3-methyl-6-(prop-1-en-2-yl)oxepan-2-one + H2O → 6-H-5-I-2-methylhexanoates + H+ in the system. 6-isopropenyl-3-methyloxepan-2-one hydrolase (EC 3.1.1.83), encoded by g0487.
- 3 NADH + nitrite + 5 H+ → ammonium + 3 NAD+ + 2 H2O in the system. nitrite reductase - NADH dependent (EC 1.7.1.15), encoded by g2842 or g2843. PMID 4147887, 7030314, 6297458, 1435259.
- 4-isopropenyl-7-methyloxepan-2-one + H2O → 6-Hydroxy-3-isopropenylheptanoates + H+ in the system. 4-isopropenyl-7-methyloxepan-2-one hydrolase (EC 3.1.1.83), encoded by g0487.
- (S)-(+)-allantoin ⇌ (R)-(-)-allantoin in the system. allantoin racemase (EC 5.1.99.3), encoded by g1092.
- albendazole + NADPH + oxygen + H+ → Albendazole S-oxide + NADP+ + H2O in the system. albendazole monooxygenase (sufoxide-forming) (EC 1.14.13.32), encoded by g3530.
- ACYL-COA + H2O → CoA + Carboxylates + H+ in the system. acyl-CoA thioesterase;acyl-coA hydrolase (long chain) (EC 3.1.2.20), encoded by g1182 or g1834.
- ATP + Protein-L-serine-or-L-threonine → ADP + H+ + Protein-Ser-or-Thr-phosphate in the system. serine/threonine protein kinase (EC 2.7.11.21, 2.7.11.22, 2.7.11.13, 2.7.11.1, 2.7.11.17, 2.7.11.12), encoded by g0087 or g0721.
- N-acetylputrescine + H2O → acetate + putrescine in the system. acetylpolyamine amidohydrolase (EC 3.5.1.62), encoded by g2632 or g3309.
- 2-iminoacetate + H+ + H2O → ammonium + glyoxylate in the system. 2-iminoacetate deaminase, encoded by g1293.
- (R)-NADPHX → (S)-NADPHX in the system. NADPHX epimerase (EC 5.1.99.6), encoded by g0435. PMID 21994945.
- ADP + (S)-NADPHX → AMP + NADPH + H+ + phosphate in the system. (S)-NADPHX dehydratase (EC 4.2.1.136), encoded by g0435. PMID 21994945.
- 3-hydroxyaminophenol ⇌ aminohydroquinone in the system. 3-(hydroxyamino)phenol mutase (EC 5.4.4.3), encoded by g2169.
- furfural + NADH + H+ → furfuryl alcohol + NAD+ in the system. furfural reductase;NADH-dependent furfural reductase;furfuryl:NAD+oxidoreductase, encoded by g0863 or g1067.
- DNA (CONTAINING 6-O-METHYLGUANINE) + PROT-CYS → DNA-Guanines + Protein-S-methyl-L-cysteine in the system. O6-alkylguanine-DNA-alkyltransferase;O-6-methylguanine-DNA methyltransferase (EC 2.1.1.63), encoded by g3519.
- Ribonucleoside-Monophosphates + H2O → phosphate + Ribonucleosides in the system. UMP phosphatase;5'-nucleotidase;ribonucleoside monophosphate phosphohydrolase;nucleoside 5'-monophosphate phosphatase;5'-ribonucleotidase;pyrimidine nucleotidase (EC 3.1.3.5), encoded by g1000 or g2184.
- ATP + N(6)-(D-erythrulosyl)-L-lysine residue ⇌ ADP + H+ + N(6)-(3-O-phospho-D-erythrulosyl)-L-lysine residue in the system. protein-erythrulosamine 3-kinase, encoded by g3008. PMID 11522682, 11016445.
- L-serine → ammonium + pyruvate in the system. L-serine dehydratase;L-serine ammonia-lyase;serine deaminase;L-serine deaminase (EC 4.3.1.17), encoded by g0973 or g2365.
- DNA containing an apurinic/apyrimidinic site → 3-terminal-unsaturated-sugars + 5-Phospho-terminated-DNAs + H+ in the system. DNA-AP site lyase (EC 4.2.99.18), encoded by g0055 or g3906.
- 3-Hydroxy-Terminated-DNAs + 5-Phospho-terminated-DNAs + NAD+ → AMP + DNA-N + beta-nicotinamide D-ribonucleotide + H+ in the system. DNA ligase (EC 6.5.1.6, 6.5.1.2), encoded by g1984 or g1986 or g2719.
- N-cyclohexylformamide ⇌ cyclohexyl-isocyanide + H2O in the system. N-cyclohexylformamide hydratase (EC 4.2.1.103), encoded by g3494 or g3504.
- Gcv-H + Lipoyl-ACP → Acyl carrier protein + PROTEIN-LIPOYLLYSINE + H+ in the system. lipoyl-protein ligase, encoded by g3567.
- adenosine 3',5'-bisphosphate + H2O → AMP + phosphate in the system. 3'(2'),5'-bisphosphate nucleotidase (EC 3.1.3.7), encoded by g0549.
- Protein-With-N-Terminal-Met + H2O → L-methionine + N-Terminal amino acid in the system. methionine aminopeptidase (EC 3.4.11.18), encoded by g2458.
- NADH + 2 Oxidized-Putidaredoxins → NAD+ + H+ + 2 Reduced-Putidaredoxins in the system. putidaredoxin-NAD+ reductase (EC 1.18.1.5), encoded by g1848.
- (2S)-2-(formylamino)-4-(methylthio)butanoyl + H2O → formate + (2S)-2-ammonio-4-(methylsulfanyl)butanoyl in the system. peptide deformylase (EC 3.5.1.88), encoded by g2576.
- N-Carbamoyl-L-Amino-Acids + 2 H+ + H2O → ammonium + CO2 + L-Amino-Acids in the system. N-carbamoyl-L-amino-acid hydrolase (EC 3.5.1.87), encoded by g1458 or g1479.
- perakine + NADPH + H+ → raucaffrinoline + NADP+ in the system. perakine reductase (EC 1.1.1.317), encoded by g3833.
- Peptidoglycans + H2O → ditrans,octacis-undecaprenyldiphospho-N-acetyl-(N-acetylglucosaminyl)muramate + CPD-17583 in the system. N-acetylmuramoyl-L-alanine amidase;N-acetylmuramyl-L-alanine amidase (EC 3.5.1.28, 3.4.24.32), encoded by g0433. PMID 6126517, 5777325, 809432, 803507.
- L-tyrosine-phosphate residue + H2O → phosphate + Protein-Tyrosines in the system. phosphotyrosine-protein phosphatase;protein-tyrosine phosphatase;protein-tyrosine-phosphatase (EC 3.1.3.48), encoded by g0333.
- N-ethylglycine + oxygen + H+ + H2O → ethylamine + glyoxylate + hydrogen peroxide in the system. N-ethylglycine oxidase (EC 1.4.3.19), encoded by g1293. PMID 11744710, 9827558.
- oxygen + sarcosine + H2O → glyoxylate + hydrogen peroxide + methylamine in the system. sarcosine oxidase (EC 1.4.3.19), encoded by g1293. PMID 11744710, 9827558.
- 2 (S)-methylmalonyl-CoA + Long-Chain-Acyl-ACPs + 3 malonyl-CoA + 5 NADPH + 10 H+ → 5 CO2 + 5 CoA + Carboxyphthiodiolenone-PpsAE + 5 NADP+ + 2 H2O in the system. phthiodiolenone synthase, encoded by g0532.
- UDP-N-acetyl-alpha-D-muramoyl-L-alanyl-gamma-D-glutamyl-meso-2,6-diaminopimeloyl-D-alanyl-D-alanine + H2O → D-alanine + UDP-N-acetylmuramoyl-L-alanyl-gamma-D-glutamyl-meso-2,6-diaminopimeloyl-D-alanine in the system. muramoylpentapeptide carboxypeptidase;muramoyl pentapeptide carboxypeptidase (EC 3.4.17.8, 3.4.16.4), encoded by g2146 or g3565.
- Dipeptides-With-Proline-Carboxy + H2O → Amino-Acids-20 + L-proline in the system. Xaa-Pro dipeptidase (EC 3.4.13.9), encoded by g3543.
- DIPEPTIDES + H2O → 2 Amino-Acids-20 in the system. nonspecific dipeptidase (EC 3.4.13.18), encoded by g1240.
- Peptide-with-N-terminal-Alanine + H2O → L-alanine + N-Terminal amino acid in the system. alanyl aminopeptidase (EC 3.4.11.14, 3.4.11.2), encoded by g0422.
- DNA-containing-diamino-hydro-formamidops + H2O → 2,6-diamino-4-hydroxy-5-(N-methyl)formamidopyrimidine + DNA with removed adenine mismatch leaving an AP site in the system. DNA-formamidopyrimidine glycosylase (EC 3.2.2.23), encoded by g2446.
- Glu(-) + S-Adenosyl-L-methionine → S-adenosyl-L-homocysteine + L-glutamate O(5)-methyl ester residue in the system. chemotaxis protein methyltransferase (EC 2.1.1.80), encoded by g1409 or g2051.
- Arachidoyl-ACPs + 2 (S)-methylmalonyl-CoA + 3 malonyl-CoA + 5 NADPH + 10 H+ → C32-carboxyphthiodiolenone-PpsAE + 5 CO2 + 5 CoA + 5 NADP+ + 2 H2O in the system. C31-phthiodiolenone synthase, encoded by g0532.
- a DNA containing Sp methyl phosphotriester + PROT-CYS → a DNA without Sp methyl phosphotriester + H+ + Protein-S-methyl-L-cysteine in the system. methylphosphotriester-DNA-protein-cysteine S methyltransferase, encoded by g3519.
- crotonyl-CoA + NADPH + H+ → butanoyl-CoA + NADP+ in the system. crotonyl-CoA reductase (EC 1.3.1.86), encoded by g0814.
- ATP + biotin + H+ → biotinyl-5'-adenylate + diphosphate in the system. biotin-ATP ligase (EC 6.3.4.15), encoded by g2102.
- NADP+ + Reduced-flavodoxins ⇌ NADPH + Oxidized-flavodoxins + H+ in the system. flavodoxin-NADP+ oxidoreductase;flavodoxin-NADP oxidoreductase;flavodoxin-NADP+ reductase (EC 1.19.1.1), encoded by g1761.
- 3-Phosphomonucleotides + H2O → phosphate + Ribonucleosides in the system. 3'-nucleotidase;nucleoside 3'-monophosphate phosphatase (EC 3.1.3.6), encoded by g1000.
- 2 A-REDUCED-TORY-PROTEIN + hydrogen peroxide + 2 H+ → 2 Cytochromes-C-Oxidized + 2 H2O in the system. cytochrome c peroxidase (EC 1.11.1.5), encoded by g3711.
- a tRNA uridine13 → a pseudouridine13 in tRNA in the system. tRNA pseudouridine13 synthase (EC 5.4.99.27), encoded by g1001.
- a tRNA uridine65 → a pseudouridine65 in tRNA in the system. tRNA pseudouridine65 synthase (EC 5.4.99.26), encoded by g2546.
- a tRNA uridine55 → a pseudouridine55 in tRNA in the system. tRNA pseudouridine55 synthase (EC 5.4.99.25), encoded by g2295.
- 23S-rRNA-uridine955-2504-2580 → 23S-rRNA-pseudouridine955-2504-2580 in the system. 23S rRNA pseudouridine955/2504/2580 synthase (EC 5.4.99.24), encoded by g0329.
- 23S-rRNA-uridine1911-1915-1917 → 23S-rRNA-pseudouridine1911-1915-1917 in the system. 23S rRNA pseudouridine1911/1915/1917 synthase (EC 5.4.99.23), encoded by g1287.
- 23S-rRNA-uridine2605 → 23S-rRNA-pseudouridine2605 in the system. 23S rRNA pseudouridine2605 synthase (EC 5.4.99.22), encoded by g1174.
- 23S-rRNA-uridine2604 → 23S-rRNA-pseudouridine2604 in the system. 23S rRNA pseudouridine2604 synthase (EC 5.4.99.21), encoded by g0268.
- 23S-rRNA-uridine2457 → 23S-rRNA-pseudouridine2457 in the system. 23S rRNA pseudouridine2457 synthase (EC 5.4.99.20), encoded by g3079.
- 16S-rRNA-uridine516 → 16S-rRNA-pseudouridine516 in the system. 16S rRNA pseudouridine516 synthase (EC 5.4.99.19), encoded by g3768.
- ATP + N-acetyl-D-galactosamine → ADP + N-acetyl-alpha-D-galactosamine 1-phosphate + H+ in the system. N-acetyl-D-galactosamine 1-kinase (EC 2.7.1.162, 2.7.1.157), encoded by g0990.
- ATP + N(6)-(D-fructosyl)-L-lysine(1+) residue → ADP + H+ + N(6)-(3-O-phospho-D-fructosyl)-L-lysine residue in the system. protein-fructosamine 3-kinase (EC 2.7.1.171), encoded by g3008.
- streptothricin D + H2O ⇌ streptothricin D acid in the system. streptothricin D hydrolase, encoded by g0203.
- streptothricin F + H2O ⇌ streptothricin F acid in the system. streptothricin F hydrolase (EC 3.5.2.19), encoded by g0203.
- Protein-With-N-Terminal-X-Pro + H2O → Amino-Acids-20 + H+ + Protein-With-N-Terminal-Pro in the system. barley leucine aminopeptidase;neutral leucine aminopeptidase;acidic-leucine aminopeptidase;cytosolic leucyl aminopeptidase;acidic leucine aminopeptidase (EC 3.4.11.9, 3.4.11.1), encoded by g2531.
- L-ornithine + succinyl-CoA → CoA + N2-succinyl-L-ornithine + H+ in the system. ornithine succinyltransferase (EC 2.3.1.109), encoded by g0850.
- CPD-19186 + PROT-CYS → Protein-S-methyl-L-cysteine + a thymine in DNA in the system. O4-methylthymine-DNA methyltransferase;O-4-methylthymine-DNA methyltransferase (EC 2.1.1.63), encoded by g3519.